One subsystem of AGORA2 Bacillus cereus VD166, a genome-scale metabolic model of Bacillus cereus VD166, version 2.01: 4 reactions and 7 genes.

1. Adenine Phosphoribosyltransferase, EC 2.4.2.7, 2.4.2.8
   Adenine + 5-Phospho-alpha-D-ribose 1-diphosphate => AMP + Diphosphate  (cytosol)
   Genes: WP_000346215.1 or IK9_RS02435

2. Guanine Phosphoribosyltransferase, EC 2.4.2.22, 2.4.2.7, 2.4.2.8
   Guanine + 5-Phospho-alpha-D-ribose 1-diphosphate => GMP + Diphosphate  (cytosol)
   Genes: IK9_RS23740 or IK9_RS00415

3. Hypoxanthine Phosphoribosyltransferase (Hypoxanthine), EC 2.4.2.8
   Hypoxanthine + 5-Phospho-alpha-D-ribose 1-diphosphate => IMP + Diphosphate  (cytosol)
   Genes: IK9_RS00415 or IK9_RS23740

4. uracil phosphoribosyltransferase, EC 2.4.2.9
   5-Phospho-alpha-D-ribose 1-diphosphate + uracil => Diphosphate + UMP  (cytosol)
   Genes: IK9_RS05085 and (WP_000517539.1 or IK9_RS22555 or IK9_RS05085)

Genes: WP_000346215.1, IK9_RS02435, IK9_RS23740, IK9_RS00415, IK9_RS05085, WP_000517539.1, IK9_RS22555

Subsystem: Nucleotide salvage pathway